One subsystem of Generated by homology with MetaCyc database (JunGeng/Microbiota-D3), a genome-scale metabolic model of Limosilactobacillus fermentum IFO 3956: 3 reactions and 5 genes.

1. biotin--[acetyl-CoA carboxylase] synthetase;biotin-[acetyl-CoA-carboxylase] ligase, EC 6.3.4.15
   ATP + 3-methylcrotonoyl-CoA-carboxylase-lysine + biotin -> AMP + BCCP-biotin-L-lysine + diphosphate + H+  (system)
   Genes: WP_041807685.1

2. acetyl-CoA carboxyltransferase;acetyl-CoA carboxylase;acetyl-CoA carboxytransferase;acetyl/propionyl-coa carboxylase alpha chain;Biotin carboxylase;acetyl CoA carboxytransferase, EC 2.1.3.15
   acetyl-CoA + a [BCCP dimer]-N6-carboxybiotinyl-L-lysine -> malonyl-CoA + a [BCCP dimer]-N6-biotinyl-L-lysine  (system)
   Genes: WP_004563305.1 or WP_012390849.1

3. biotin carboxylase;Biotin carboxylase, EC 6.3.4.14
   ATP + hydrogencarbonate + a [BCCP dimer]-N6-biotinyl-L-lysine -> ADP + H+ + phosphate + a [BCCP dimer]-N6-carboxybiotinyl-L-lysine  (system)
   Genes: WP_004563306.1 or WP_012391659.1

Subsystem: biotin-carboxyl carrier protein assembly